CS_bin_15_pep (JianfengLiu1/Biohydrogen_GEMs_iMeta): NAD Metabolism
Organism: an organism or community that the file does not name
5 reactions and 3 genes.
The model file names no subsystems; reactions are grouped by the subsystem or pathway that their identifiers have in BiGG, VMH, KEGG or MetaCyc, so a group may be only a fragment of its pathway.

reaction | equation | compartment | EC | gene rule | PMID
Nicotinate-mononucleotide adenylyltransferase | ATP + Deamino-NAD+ + L-Glutamine + H2O → AMP + L-Glutamate + H+ + Nicotinamide adenine dinucleotide + Diphosphate | cytosol | 6.3.5.1 | CS_bin_15_GM001044 | -
Nicotinamide ribonucleotide phosphohydrolase | H2O + NMN → Phosphate + N Ribosylnicotinamide | cytosol | 3.1.3.-, 3.1.3.5 | CS_bin_15_GM001473 | -
Purine nucleoside phosphorylase | Phosphate + N Ribosylnicotinamide ⇌ H+ + Nicotinamide + Alpha-D-Ribose 1-phosphate | cytosol | 2.4.2.1 | CS_bin_15_GM001769 | -
Nucleotide phosphatase | H+ + Nicotinate + Alpha-D-Ribose 1-phosphate → Nicotinate D-ribonucleoside + Phosphate | cytosol | 2.4.2.1 | CS_bin_15_GM001769 | -
5'-nucleotidase | H2O + Nicotinate D-ribonucleotide → Nicotinate D-ribonucleoside + Phosphate | cytosol | 3.1.3.-, 3.1.3.5 | CS_bin_15_GM001473 | -

Genes: CS_bin_15_GM001044, CS_bin_15_GM001473, CS_bin_15_GM001769